A KEGG organism pathway
Organism: Salmonella enterica subsp. enterica serovar Javiana (Prokaryotes > Bacteria > Enterobacteria > Salmonella)
The steps and any description are KEGG's general ones. This genome's genes are matched to them by orthology.

Reaction sequence 1
Step 1: Acetyl-CoA + Oxaloacetate <=> Citrate. Citrate + CoA <=> Acetyl-CoA + H2O + Oxaloacetate (R00351, EC 2.3.3.1, 2.3.3.5). Catalysed by citrate synthase: gltA (CFSAN001992_07735); 2-methylcitrate synthase: CFSAN001992_09350.
Step 2: Citrate <=> Isocitrate. Citrate <=> cis-Aconitate + H2O (R01325, EC 4.2.1.3). Catalysed by aconitate hydratase: CFSAN001992_02925; aconitate hydratase 2 / 2-methylisocitrate dehydratase: CFSAN001992_10200. Then: Isocitrate <=> cis-Aconitate + H2O (R01900, EC 4.2.1.3). Catalysed by aconitate hydratase: CFSAN001992_02925; aconitate hydratase 2 / 2-methylisocitrate dehydratase: CFSAN001992_10200. Alternatively: Citrate <=> Isocitrate (R01324, EC 4.2.1.3). Catalysed by aconitate hydratase: CFSAN001992_02925; aconitate hydratase 2 / 2-methylisocitrate dehydratase: CFSAN001992_10200.
Step 3: Isocitrate => 2-Oxoglutarate. Isocitrate + NADP+ <=> Oxalosuccinate + NADPH + H+ (R01899, EC 1.1.1.42). Catalysed by isocitrate dehydrogenase: CFSAN001992_05415. Then: Oxalosuccinate <=> 2-Oxoglutarate + CO2 (R00268, EC 1.1.1.42). Catalysed by isocitrate dehydrogenase: CFSAN001992_05415. Alternatively: Isocitrate + NADP+ <=> 2-Oxoglutarate + CO2 + NADPH + H+ (R00267, EC 1.1.1.42). Catalysed by isocitrate dehydrogenase: CFSAN001992_05415.
Step 4: 2-Oxoglutarate + Enzyme N6-(lipoyl)lysine => [Dihydrolipoyllysine-residue succinyltransferase] S-succinyldihydrolipoyllysine. 2-Oxoglutarate + Thiamin diphosphate <=> 3-Carboxy-1-hydroxypropyl-ThPP + CO2 (R00621, EC 1.2.4.2). Catalysed by 2-oxoglutarate dehydrogenase E1 component: sucA (CFSAN001992_07710). Then: 3-Carboxy-1-hydroxypropyl-ThPP + Enzyme N6-(lipoyl)lysine <=> [Dihydrolipoyllysine-residue succinyltransferase] S-succinyldihydrolipoyllysine + Thiamin diphosphate (R03316, EC 1.2.4.2). Catalysed by 2-oxoglutarate dehydrogenase E1 component: sucA. Alternatively: 2-Oxoglutarate + Enzyme N6-(lipoyl)lysine <=> [Dihydrolipoyllysine-residue succinyltransferase] S-succinyldihydrolipoyllysine + CO2 (R01700, EC 1.2.4.2). Catalysed by 2-oxoglutarate dehydrogenase E1 component: sucA.
Step 5: [Dihydrolipoyllysine-residue succinyltransferase] S-succinyldihydrolipoyllysine <=> Succinyl-CoA + Enzyme N6-(dihydrolipoyl)lysine. Succinyl-CoA + Enzyme N6-(dihydrolipoyl)lysine <=> CoA + [Dihydrolipoyllysine-residue succinyltransferase] S-succinyldihydrolipoyllysine (R02570, EC 2.3.1.61). Catalysed by 2-oxoglutarate dehydrogenase E2 component (dihydrolipoamide succinyltransferase): CFSAN001992_07705.
Step 6: Enzyme N6-(dihydrolipoyl)lysine <=> Enzyme N6-(lipoyl)lysine. Enzyme N6-(dihydrolipoyl)lysine + NAD+ <=> Enzyme N6-(lipoyl)lysine + NADH + H+ (R07618, EC 1.8.1.4). Catalysed by dihydrolipoyl dehydrogenase: CFSAN001992_10220.
Step 7: Succinyl-CoA <=> Succinate. ATP + Succinate + CoA <=> ADP + Orthophosphate + Succinyl-CoA (R00405, EC 6.2.1.5). Catalysed by succinyl-CoA synthetase alpha subunit: CFSAN001992_07695; succinyl-CoA synthetase beta subunit: sucC (CFSAN001992_07700).
Step 8: Succinate <=> Fumarate. Quinone + Succinate <=> Hydroquinone + Fumarate (R02164, EC 1.3.5.1). Catalysed by succinate dehydrogenase flavoprotein subunit: sdhA (CFSAN001992_07720); succinate dehydrogenase iron-sulfur subunit: sdhB (CFSAN001992_07715); succinate dehydrogenase cytochrome b subunit: sdhC (CFSAN001992_07730); succinate dehydrogenase membrane anchor subunit: sdhD (CFSAN001992_07725); succinate dehydrogenase flavoprotein subunit: CFSAN001992_12140; succinate dehydrogenase iron-sulfur subunit: CFSAN001992_12145.
Step 9: Fumarate <=> (S)-Malate. (S)-Malate <=> Fumarate + H2O (R01082, EC 4.2.1.2). Catalysed by fumarate hydratase, class I: CFSAN001992_04240, CFSAN001992_12365; fumarate hydratase, class II: fumC (CFSAN001992_04235).
Step 10: (S)-Malate <=> Oxaloacetate. (S)-Malate + NAD+ <=> Oxaloacetate + NADH + H+ (R00342, EC 1.1.1.37). Catalysed by malate dehydrogenase: CFSAN001992_16755.

Other genes on the map
* CFSAN001992_12150: fumarate reductase subunit

The pathway described above: Citrate cycle (TCA cycle) - Salmonella enterica subsp. enterica serovar Javiana
KEGG pathway senj00020
Class: Metabolism > Carbohydrate metabolism

Modules complete in this genome
* Citrate cycle, first carbon oxidation, oxaloacetate => 2-oxoglutarate (M00010)
* Citrate cycle, second carbon oxidation, 2-oxoglutarate => oxaloacetate (M00011)
* Gluconeogenesis, oxaloacetate => fructose-6P (M00003)
* Citrate cycle (TCA cycle, Krebs cycle) (M00009)
* Pyruvate oxidation, pyruvate => acetyl-CoA (M00307)
* Methylcitrate cycle (M00982)
